Folate biosynthesis - Bacillus cereus G9842
KEGG pathway bcg00790
Organism: Bacillus cereus G9842 (Prokaryotes > Bacteria > Bacilli > Bacillus)
Derived from the reference map by orthology, which does not show that the pathway is active here.
Class: Metabolism > Metabolism of cofactors and vitamins

Tetrahydrofolate biosynthesis, GTP => THF (module M00126, complete in this genome)
1) GTP => Formamidopyrimidine nucleoside triphosphate. GTP + H2O <=> Formamidopyrimidine nucleoside triphosphate (R00428, EC 3.5.4.16). Catalysed by GTP cyclohydrolase IA: mtrA (BCG9842_B3778).
2) Formamidopyrimidine nucleoside triphosphate => 2,5-Diaminopyrimidine nucleoside triphosphate. Formamidopyrimidine nucleoside triphosphate + H2O <=> 2,5-Diaminopyrimidine nucleoside triphosphate + Formate (R05046, EC 3.5.4.16). Catalysed by GTP cyclohydrolase IA: mtrA.
3) 2,5-Diaminopyrimidine nucleoside triphosphate <=> 2,5-Diamino-6-(5'-triphosphoryl-3',4'-trihydroxy-2'-oxopentyl)-amino-4-oxopyrimidine (R05048, EC 3.5.4.16). Catalysed by GTP cyclohydrolase IA: mtrA.
4) 2,5-Diamino-6-(5'-triphosphoryl-3',4'-trihydroxy-2'-oxopentyl)-amino-4-oxopyrimidine => 7,8-Dihydroneopterin 3'-triphosphate. 7,8-Dihydroneopterin 3'-triphosphate + H2O <=> 2,5-Diamino-6-(5'-triphosphoryl-3',4'-trihydroxy-2'-oxopentyl)-amino-4-oxopyrimidine (R04639, EC 3.5.4.16). Catalysed by GTP cyclohydrolase IA: mtrA.
5) 7,8-Dihydroneopterin 3'-triphosphate => Dihydroneopterin phosphate. 7,8-Dihydroneopterin 3'-triphosphate + H2O <=> Dihydroneopterin phosphate + Diphosphate (R04638, EC 3.6.1.67). Catalysed by dihydroneopterin triphosphate diphosphatase: BCG9842_B2570.
6) Dihydroneopterin phosphate => 7,8-Dihydroneopterin. Reaction R04621. No gene is listed for this step.
* Alternative to steps 5-6: 7,8-Dihydroneopterin 3'-triphosphate => 7,8-Dihydroneopterin. 7,8-Dihydroneopterin 3'-triphosphate + 3 H2O <=> 7,8-Dihydroneopterin + 3 Orthophosphate (R04620, EC 3.1.3.1). Catalysed by alkaline phosphatase: BCG9842_B2238, BCG9842_B0771.
7) 7,8-Dihydroneopterin => 6-(Hydroxymethyl)-7,8-dihydropterin. 7,8-Dihydroneopterin <=> Glycolaldehyde + 6-(Hydroxymethyl)-7,8-dihydropterin (R03504, EC 4.1.2.25). Catalysed by 7,8-dihydroneopterin aldolase/epimerase/oxygenase: folB (BCG9842_B5236).
8) 6-(Hydroxymethyl)-7,8-dihydropterin => 6-Hydroxymethyl-7,8-dihydropterin diphosphate. ATP + 6-(Hydroxymethyl)-7,8-dihydropterin <=> AMP + 6-Hydroxymethyl-7,8-dihydropterin diphosphate (R03503, EC 2.7.6.3). Catalysed by 2-amino-4-hydroxy-6-hydroxymethyldihydropteridine diphosphokinase: folK (BCG9842_B5235).
9) From the product of step 7: 6-(Hydroxymethyl)-7,8-dihydropterin => Dihydropteroate. 6-(Hydroxymethyl)-7,8-dihydropterin + 4-Aminobenzoate <=> Dihydropteroate + H2O (R03066, EC 2.5.1.15). Catalysed by dihydropteroate synthase: folP (BCG9842_B5237).
10) From the product of step 8: 6-Hydroxymethyl-7,8-dihydropterin diphosphate => Dihydropteroate. 6-Hydroxymethyl-7,8-dihydropterin diphosphate + 4-Aminobenzoate <=> Diphosphate + Dihydropteroate (R03067, EC 2.5.1.15). Catalysed by dihydropteroate synthase: folP.
11) Dihydropteroate => Dihydrofolate. ATP + Dihydropteroate + L-Glutamate <=> ADP + Orthophosphate + Dihydrofolate (R02237, EC 6.3.2.12, 6.3.2.17). Catalysed by dihydrofolate synthase / folylpolyglutamate synthase: folC (BCG9842_B0659).
12) Dihydrofolate <=> Tetrahydrofolate. Tetrahydrofolate + NAD+ <=> Dihydrofolate + NADH + H+ (R00936, EC 1.5.1.3). Catalysed by dihydrofolate reductase: dfrA (BCG9842_B3104). Alternatively: Tetrahydrofolate + NADP+ <=> Dihydrofolate + NADPH + H+ (R00939, EC 1.5.1.3). Catalysed by dihydrofolate reductase: dfrA.

PreQ1 biosynthesis, GTP => 7-Aminomethyl-7-deazaguanine (module M00988, complete in this genome)
1) GTP => Formamidopyrimidine nucleoside triphosphate. Reaction R00428 (mtrA), as in step 1 of module M00126.
2) Formamidopyrimidine nucleoside triphosphate => 2,5-Diaminopyrimidine nucleoside triphosphate. Reaction R05046 (mtrA), as in step 2 of module M00126.
3) 2,5-Diaminopyrimidine nucleoside triphosphate => 2,5-Diamino-6-(5'-triphosphoryl-3',4'-trihydroxy-2'-oxopentyl)-amino-4-oxopyrimidine. Reaction R05048 (mtrA), as in step 3 of module M00126.
4) 2,5-Diamino-6-(5'-triphosphoryl-3',4'-trihydroxy-2'-oxopentyl)-amino-4-oxopyrimidine => 7,8-Dihydroneopterin 3'-triphosphate. Reaction R04639 (mtrA), as in step 4 of module M00126.
5) 7,8-Dihydroneopterin 3'-triphosphate => 6-Carboxy-5,6,7,8-tetrahydropterin. 7,8-Dihydroneopterin 3'-triphosphate + H2O <=> 6-Carboxy-5,6,7,8-tetrahydropterin + Acetaldehyde + Triphosphate (R09959, EC 4.1.2.50). Catalysed by 6-pyruvoyltetrahydropterin/6-carboxytetrahydropterin synthase: BCG9842_B3948.
6) 6-Carboxy-5,6,7,8-tetrahydropterin => 7-Carboxy-7-carbaguanine. 6-Carboxy-5,6,7,8-tetrahydropterin <=> 7-Carboxy-7-carbaguanine + Ammonia (R10002, EC 4.3.99.3). Catalysed by 7-carboxy-7-deazaguanine synthase: BCG9842_B3947.
7) 7-Carboxy-7-carbaguanine => 7-Cyano-7-carbaguanine. 2 ATP + Ammonia + 7-Carboxy-7-carbaguanine <=> 2 AMP + 2 Diphosphate + 7-Cyano-7-carbaguanine (R09978, EC 6.3.4.20). Catalysed by 7-cyano-7-deazaguanine synthase: BCG9842_B3949.
8) 7-Cyano-7-carbaguanine => 7-Aminomethyl-7-carbaguanine. 7-Aminomethyl-7-carbaguanine + 2 NADP+ <=> 7-Cyano-7-carbaguanine + 2 NADPH + 2 H+ (R07605, EC 1.7.1.13). Catalysed by 7-cyano-7-deazaguanine reductase: queF (BCG9842_B3946).

Molybdenum cofactor biosynthesis, GTP => molybdenum cofactor (module M00880, complete in this genome)
1) GTP => (8S)-3',8-Cyclo-7,8-dihydroguanosine 5'-triphosphate. GTP + S-Adenosyl-L-methionine + Reduced acceptor <=> (8S)-3',8-Cyclo-7,8-dihydroguanosine 5'-triphosphate + 5'-Deoxyadenosine + L-Methionine + Acceptor (R09394, EC 4.1.99.22). Catalysed by GTP 3',8-cyclase: BCG9842_B0399, narA1 (BCG9842_B3175), narA2 (BCG9842_B1640).
2) (8S)-3',8-Cyclo-7,8-dihydroguanosine 5'-triphosphate => Precursor Z. (8S)-3',8-Cyclo-7,8-dihydroguanosine 5'-triphosphate + H2O <=> Precursor Z + Diphosphate (R11372, EC 4.6.1.17). Catalysed by cyclic pyranopterin monophosphate synthase: moaC (BCG9842_B0401).
3) Precursor Z => Molybdopterin. Precursor Z + 2 Thiocarboxy-[sulfur-carrier protein] <=> Molybdopterin + 2 Sulfur-carrier protein (R09395, EC 2.8.1.12). Catalysed by molybdopterin synthase catalytic subunit: moaE3 (BCG9842_B0404), moaE1 (BCG9842_B3172), moaE2 (BCG9842_B1644).
4) Molybdopterin => Adenylated molybdopterin. ATP + Molybdopterin <=> Diphosphate + Adenylated molybdopterin (R09726, EC 2.7.7.75). Catalysed by molybdopterin adenylyltransferase: BCG9842_B0366.
5) Adenylated molybdopterin => Molybdoenzyme molybdenum cofactor. Adenylated molybdopterin + Molybdate <=> Molybdoenzyme molybdenum cofactor + AMP + H2O (R09735, EC 2.10.1.1). Catalysed by molybdopterin molybdotransferase: moeA3 (BCG9842_B0402), moeA1 (BCG9842_B3173), moeA2 (BCG9842_B1643).

Further reactions
* GTP => 2,5-Diamino-6-(5-phospho-D-ribosylamino)pyrimidin-4(3H)-one. GTP + 4 H2O <=> Formate + 2,5-Diamino-6-(5-phospho-D-ribosylamino)pyrimidin-4(3H)-one + 2 Orthophosphate (R00425, EC 3.5.4.25). Catalysed by 3,4-dihydroxy 2-butanone 4-phosphate synthase / GTP cyclohydrolase II: ribBA (BCG9842_B1015).
* 7,8-Dihydroneopterin 3'-triphosphate => 6-Pyruvoyltetrahydropterin. 7,8-Dihydroneopterin 3'-triphosphate <=> 6-Pyruvoyltetrahydropterin + Triphosphate (R04286, EC 4.2.3.12). Catalysed by 6-pyruvoyltetrahydropterin/6-carboxytetrahydropterin synthase: BCG9842_B3948.
* 7,8-Dihydroneopterin => 7,8-Dihydroxanthopterin. 7,8-Dihydroneopterin + Oxygen <=> 7,8-Dihydroxanthopterin + Formate + Glycolaldehyde (R11037, EC 1.13.11.81). Catalysed by 7,8-dihydroneopterin aldolase/epimerase/oxygenase: folB.
* 7,8-Dihydroneopterin <=> 7,8-Dihydromonapterin (R11073, EC 5.1.99.8). Catalysed by 7,8-dihydroneopterin aldolase/epimerase/oxygenase: folB.
* Dihydrofolate <=> Folate. Dihydrofolate + NAD+ <=> Folate + NADH + H+ (R02235, EC 1.5.1.3). Catalysed by dihydrofolate reductase: dfrA.
* Folate => Tetrahydrofolate. Tetrahydrofolate + 2 NAD+ <=> Folate + 2 NADH + 2 H+ (R00937, EC 1.5.1.3). Catalysed by dihydrofolate reductase: dfrA.
* Tetrahydrofolate <=> THF-L-glutamate. ATP + Tetrahydrofolate + L-Glutamate <=> ADP + Orthophosphate + THF-L-glutamate (R00942, EC 6.3.2.17). Catalysed by dihydrofolate synthase / folylpolyglutamate synthase: folC.
* Folate => Tetrahydrofolate. Tetrahydrofolate + 2 NADP+ <=> Folate + 2 NADPH + 2 H+ (R00940, EC 1.5.1.3). Catalysed by dihydrofolate reductase: dfrA.
* Dihydrofolate <=> Folate. Dihydrofolate + NADP+ <=> Folate + NADPH + H+ (R02236, EC 1.5.1.3). Catalysed by dihydrofolate reductase: dfrA.
* Tetrahydrobiopterin => 4a-Hydroxytetrahydrobiopterin. L-Phenylalanine + Tetrahydrobiopterin + Oxygen <=> L-Tyrosine + 4a-Hydroxytetrahydrobiopterin (R07211, EC 1.14.16.1). Catalysed by phenylalanine-4-hydroxylase: BCG9842_B0759.
* 4a-Hydroxytetrahydrobiopterin => Dihydrobiopterin. 4a-Hydroxytetrahydrobiopterin <=> Dihydrobiopterin + H2O (R04734, EC 4.2.1.96). Catalysed by 4a-hydroxytetrahydrobiopterin dehydratase: BCG9842_B0758.
* 7,8-Dihydrobiopterin => Tetrahydrobiopterin. Tetrahydrobiopterin + NADP+ <=> 7,8-Dihydrobiopterin + NADPH + H+ (R11765, EC 1.5.1.3). Catalysed by dihydrofolate reductase: dfrA.
* Molybdoenzyme molybdenum cofactor => Guanylyl molybdenum cofactor. Molybdoenzyme molybdenum cofactor + GTP <=> Guanylyl molybdenum cofactor + Diphosphate (R11581, EC 2.7.7.77). Catalysed by molybdenum cofactor guanylyltransferase: BCG9842_B0367.
* 4-Amino-4-deoxychorismate => 4-Aminobenzoate. 4-Amino-4-deoxychorismate <=> 4-Aminobenzoate + Pyruvate (R05553, EC 4.1.3.38). Catalysed by 4-amino-4-deoxychorismate lyase: pabC (BCG9842_B5238).
* Chorismate => 4-Amino-4-deoxychorismate. Chorismate + 2 L-Glutamine + H2O <=> 4-Amino-4-deoxychorismate + 2 L-Glutamate + Ammonia (R12939, EC 2.6.1.123). Catalysed by 4-amino-4-deoxychorismate synthase (2-amino-4-deoxychorismate-forming) component II: pabA (BCG9842_B5239); 4-amino-4-deoxychorismate synthase (2-amino-4-deoxychorismate-forming) component I: pabB (BCG9842_B5240).
* THF-polyglutamate <=> THF-polyglutamate. ATP + THF-polyglutamate(n) + L-Glutamate <=> ADP + Orthophosphate + THF-polyglutamate(n+1) (R04241, EC 6.3.2.17). Catalysed by dihydrofolate synthase / folylpolyglutamate synthase: folC.

Compounds on the reference map, across all species
GTP; Tetrahydrofolate; 5-Phospho-alpha-D-ribose 1-diphosphate; 4-Hydroxybenzoate; Chorismate; Glycolaldehyde; Dihydrobiopterin; Tetrahydrobiopterin; Dihydrofolate; Folate; 4-Aminobenzoate; Sepiapterin; Dihydropteroate; 5,6,7,8-Tetrahydromethanopterin; 6-(Hydroxymethyl)-7,8-dihydropterin; 2,5-Diamino-6-(5-phospho-D-ribosylamino)pyrimidin-4(3H)-one; Pyrimidodiazepine; 7,8-Dihydrobiopterin; THF-polyglutamate; 6-Pyruvoyltetrahydropterin; 6-Lactoyl-5,6,7,8-tetrahydropterin; 6-Hydroxymethyl-7,8-dihydropterin diphosphate; 7,8-Dihydroneopterin; 7,8-Dihydroneopterin 3'-triphosphate; Formamidopyrimidine nucleoside triphosphate; 2,5-Diaminopyrimidine nucleoside triphosphate; Molybdopterin; Dihydroneopterin phosphate; Neopterin; 7,8-Dihydromethanopterin; 2,5-Diamino-6-(5'-triphosphoryl-3',4'-trihydroxy-2'-oxopentyl)-amino-4-oxopyrimidine; Biopterin; THF-L-glutamate; 4-Amino-4-deoxychorismate; 4a-Hydroxytetrahydrobiopterin; 7-Cyano-7-carbaguanine; 7-Aminomethyl-7-carbaguanine; Molybdoenzyme molybdenum cofactor; Precursor Z; Tetrahydrosarcinapterin; Adenylated molybdopterin; Guanylyl molybdenum cofactor; 6-Carboxy-5,6,7,8-tetrahydropterin; 7-Carboxy-7-carbaguanine; L-threo-Tetrahydrobiopterin; 4-(beta-D-Ribofuranosyl)aniline 5'-phosphate; N-[(7,8-Dihydropterin-6-yl)methyl]-4-(beta-D-ribofuranosyl)aniline 5'-phosphate; 7,8-Dihydroneopterin 2'-phosphate; 7,8-Dihydroneopterin 2',3'-cyclic phosphate; 5,6,7,8-Tetrahydromonapterin; 7,8-Dihydromonapterin; 7,8-Dihydroxanthopterin; 7,8-Dihydromonapterin 3'-triphosphate; 4-(beta-D-Ribofuranosyl)phenol 5'-phosphate; (8S)-3',8-Cyclo-7,8-dihydroguanosine 5'-triphosphate; Cytidylyl molybdenum cofactor; Thio-molybdenum cofactor; 6-(1'-Hydroxy-2'-oxopropyl)-tetrahydropterin

Modules complete in this genome
* Tetrahydrofolate biosynthesis, GTP => THF (M00126)
* Molybdenum cofactor biosynthesis, GTP => molybdenum cofactor (M00880)
* PreQ1 biosynthesis, GTP => 7-Aminomethyl-7-deazaguanine (M00988)

Related pathways
* Purine metabolism; Benzoate degradation; Phenylalanine, tyrosine and tryptophan biosynthesis; One carbon pool by folate; Methane metabolism
